A KEGG organism pathway
Organism: Halorhabdus sp. CBA1104 (Prokaryotes > Archaea > Methanobacteriota > Halorhabdus)
Derived from the reference map by orthology, which does not show that the pathway is active here.

[Reactions]
* L-Glutamate <=> Ammonia + 2-Oxoglutarate. L-Glutamate + NAD+ + H2O <=> 2-Oxoglutarate + Ammonia + NADH + H+ (R00243, EC 1.4.1.3). Catalysed by glutamate dehydrogenase (NAD(P)+): Hrd1104_04685.
* L-Glutamate <=> Ammonia + 2-Oxoglutarate. L-Glutamate + NADP+ + H2O <=> 2-Oxoglutarate + Ammonia + NADPH + H+ (R00248, EC 1.4.1.13, 1.4.1.3). Catalysed by glutamate dehydrogenase (NAD(P)+): Hrd1104_04685; glutamate synthase (NADPH) small chain: Hrd1104_06275.
* L-Glutamine + 2-Oxoglutarate => L-Glutamate. 2 L-Glutamate + NADP+ <=> L-Glutamine + 2-Oxoglutarate + NADPH + H+ (R00114, EC 1.4.1.13). Catalysed by glutamate synthase (NADPH) small chain: Hrd1104_06275.
* L-Glutamate => L-Glutamine. ATP + L-Glutamate + Ammonia <=> ADP + Orthophosphate + L-Glutamine (R00253, EC 6.3.1.2). Catalysed by glutamine synthetase: glnA (Hrd1104_12560).
* L-Glutamine => Ammonia + L-Glutamate. L-Glutamine + H2O <=> L-Glutamate + Ammonia (R00256, EC 3.5.1.2, 6.3.5.5). Catalysed by carbamoyl-phosphate synthase large subunit: Hrd1104_03325; carbamoyl-phosphate synthase small subunit: Hrd1104_05410; phosphoribosylformylglycinamidine synthase subunit PurQ / glutaminase: purQ (Hrd1104_02755).
* L-Glutamine => Carbamoyl phosphate. 2 ATP + L-Glutamine + HCO3- + H2O <=> 2 ADP + Orthophosphate + L-Glutamate + Carbamoyl phosphate (R00575, EC 6.3.5.5). Catalysed by carbamoyl-phosphate synthase large subunit: Hrd1104_03325; carbamoyl-phosphate synthase small subunit: Hrd1104_05410.
* L-Glutamine => D-Glucosamine 6-phosphate. L-Glutamine + D-Fructose 6-phosphate <=> L-Glutamate + D-Glucosamine 6-phosphate (R00768, EC 2.6.1.16). Catalysed by glutamine---fructose-6-phosphate transaminase (isomerizing): Hrd1104_06765, glmS (Hrd1104_08795).
* L-Glutamine => 5-Phosphoribosylamine. 5-Phosphoribosylamine + Diphosphate + L-Glutamate <=> L-Glutamine + 5-Phospho-alpha-D-ribose 1-diphosphate + H2O (R01072, EC 2.4.2.14). Catalysed by amidophosphoribosyltransferase: purF (Hrd1104_03560), Hrd1104_03880.
* Pyruvate => L-Alanine. L-Alanine + NAD+ + H2O <=> Pyruvate + Ammonia + NADH + H+ (R00396, EC 1.4.1.1). Catalysed by alanine dehydrogenase: Hrd1104_11300.
* L-Aspartate <=> Oxaloacetate. L-Aspartate + 2-Oxoglutarate <=> Oxaloacetate + L-Glutamate (R00355, EC 2.6.1.1). Catalysed by aspartate aminotransferase: Hrd1104_06520, Hrd1104_09425.
* L-Aspartate => Oxaloacetate. L-Aspartate + H2O + Oxygen <=> Oxaloacetate + Ammonia + Hydrogen peroxide (R00357, EC 1.4.3.16). Catalysed by L-aspartate oxidase: Hrd1104_03015.
* L-Asparagine => L-Aspartate. L-Asparagine + H2O <=> L-Aspartate + Ammonia (R00485, EC 3.5.1.1). Catalysed by L-asparaginase / beta-aspartyl-peptidase: Hrd1104_05415.
* L-Aspartate => N6-(1,2-Dicarboxyethyl)-AMP. GTP + IMP + L-Aspartate <=> GDP + Orthophosphate + N6-(1,2-Dicarboxyethyl)-AMP (R01135, EC 6.3.4.4). Catalysed by adenylosuccinate synthase: Hrd1104_03200.
* N6-(1,2-Dicarboxyethyl)-AMP => Fumarate. N6-(1,2-Dicarboxyethyl)-AMP <=> Fumarate + AMP (R01083, EC 4.3.2.2). Catalysed by adenylosuccinate lyase: Hrd1104_06195.
* L-Aspartate => N-Carbamoyl-L-aspartate. Carbamoyl phosphate + L-Aspartate <=> Orthophosphate + N-Carbamoyl-L-aspartate (R01397, EC 2.1.3.2). Catalysed by aspartate carbamoyltransferase regulatory subunit: Hrd1104_07135.
* L-Aspartate => N-(L-Arginino)succinate. ATP + L-Citrulline + L-Aspartate <=> AMP + Diphosphate + N-(L-Arginino)succinate (R01954, EC 6.3.4.5). Catalysed by argininosuccinate synthase: Hrd1104_12305.
* N-(L-Arginino)succinate => Fumarate. N-(L-Arginino)succinate <=> Fumarate + L-Arginine (R01086, EC 4.3.2.1). Catalysed by argininosuccinate lyase: argH (Hrd1104_12300).

The pathway described above: Alanine, aspartate and glutamate metabolism - Halorhabdus sp. CBA1104
KEGG pathway hala00250
Class: Metabolism > Amino acid metabolism
